Expanded Glycerophospholipid metabolism in Homo sapiens
Subsystem of Homo sapiens (matthiaskoenig/cy3sbml), a genome-scale metabolic model of Homo sapiens. It holds 150 reactions and 40 genes.
The model file names no subsystems; reactions are grouped by the subsystem or pathway that their identifiers have in BiGG, VMH, KEGG or MetaCyc, so a group may be only a fragment of its pathway.

reaction | equation | compartment | EC | gene rule | PMID
CDS_18_2_18_2: CDS 18 2 18 - 2 | pa hs 18 2 18 - 2 + CTP + H+ -> Diphosphate + cdpdag hs 18 2 18 - 2 | cytosol | - | CDS1 | -
CDIPTr_18_2_18_2: CDIPTr 18 2 18 - 2 | myo-Inositol + cdpdag hs 18 2 18 - 2 -> pail hs 18 2 18 - 2 + H+ + CMP | cytosol | - | CDIPT | -
PIK4_18_2_18_2: PIK4 18 2 18 - 2 | pail hs 18 2 18 - 2 + ATP -> H+ + ADP + pail4p hs 18 2 18 - 2 | cytosol | - | PI4KB or PI4KA or PI4K2A | -
PI4P3K_18_2_18_2: PI4P3K 18 2 18 - 2 | ATP + pail4p hs 18 2 18 - 2 -> H+ + pail34p hs 18 2 18 - 2 + ADP | cytosol | - | PIK3R3 or PIK3R2 or PIK3CG or PIK3CB or PIK3C2G or PIK3C2A or PIK3C2B or PIK3CA or PIK3CD or PIK3R5 or HCST or PIK3R1 | -
PI34P5K_18_2_18_2: PI34P5K 18 2 18 - 2 | pail34p hs 18 2 18 - 2 + ATP -> H+ + ADP + pail345p hs 18 2 18 - 2 | cytosol | - | PIP5K1B or PIP5K1A or PIP5K1C | -
PI345P3P_18_2_18_2: PI345P3P 18 2 18 - 2 | H2O + pail345p hs 18 2 18 - 2 -> Phosphate + pail45p hs 18 2 18 - 2 | cytosol | - | PTEN | -
PI45PLC_18_2_18_2: PI45PLC 18 2 18 - 2 | H2O + pail45p hs 18 2 18 - 2 -> H+ + dag hs 18 2 18 - 2 + M 1D myo Inositol 1 4 5 trisphosphate - | cytosol | - | PLCE1 or PLCG1 or PLCD1 or PLCB3 or PLCZ1 or PLCH2 or PLCB1 or PLCD3 or PLCD4 or PLCXD2 or PLCB2 or PLCB4 or PLCL1 or PLCG2 or PLCH1 | -
PI4P5K_18_2_18_2: PI4P5K 18 2 18 - 2 | pail45p hs 18 2 18 - 2 + ATP -> H+ + ADP + pail345p hs 18 2 18 - 2 | cytosol | - | PIP4K2A or PIP5K1B or PIP5K1C or PIKFYVE or PIP5K1A or PIP4K2B or PIP4K2C | -
PI4PLC_18_2_18_2: PI4PLC 18 2 18 - 2 | H2O + pail4p hs 18 2 18 - 2 -> 1D-myo-Inositol 1,4-bisphosphate + H+ + dag hs 18 2 18 - 2 | cytosol | - | PLCE1 or PLCG1 or PLCD1 or PLCB3 or PLCZ1 or PLCH2 or PLCB1 or PLCD3 or PLCD4 or PLCXD2 or PLCB2 or PLCB4 or PLCL1 or PLCG2 or PLCH1 | -
PIPLC_18_2_18_2: PIPLC 18 2 18 - 2 | H2O + pail hs 18 2 18 - 2 -> 1D-myo-Inositol 1-phosphate + H+ + dag hs 18 2 18 - 2 | cytosol | - | PLCE1 or PLCG1 or PLCD1 or PLCB3 or PLCZ1 or PLCXD2 or PLCB1 or PLCD3 or PLCD4 or PLCH2 or PLCB2 or PLCB4 or PLCL1 or PLCG2 or PLCH1 | -
CDS_18_1_20_4: CDS 18 1 20 - 4 | CTP + H+ + pa hs 18 1 20 - 4 -> Diphosphate + cdpdag hs 18 1 20 - 4 | cytosol | - | CDS1 | -
CDIPTr_18_1_20_4: CDIPTr 18 1 20 - 4 | myo-Inositol + cdpdag hs 18 1 20 - 4 -> H+ + pail hs 18 1 20 - 4 + CMP | cytosol | - | CDIPT | -
PIK4_18_1_20_4: PIK4 18 1 20 - 4 | ATP + pail hs 18 1 20 - 4 -> pail4p hs 18 1 20 - 4 + H+ + ADP | cytosol | - | PI4KB or PI4KA or PI4K2A | -
PI4P3K_18_1_20_4: PI4P3K 18 1 20 - 4 | pail4p hs 18 1 20 - 4 + ATP -> H+ + ADP + pail34p hs 18 1 20 - 4 | cytosol | - | PIK3R3 or PIK3R2 or PIK3CG or PIK3CB or PIK3C2G or PIK3C2A or PIK3C2B or PIK3CA or PIK3CD or PIK3R5 or HCST or PIK3R1 | -
PI34P5K_18_1_20_4: PI34P5K 18 1 20 - 4 | ATP + pail34p hs 18 1 20 - 4 -> pail345p hs 18 1 20 - 4 + H+ + ADP | cytosol | - | PIP5K1B or PIP5K1A or PIP5K1C | -
PI345P3P_18_1_20_4: PI345P3P 18 1 20 - 4 | H2O + pail345p hs 18 1 20 - 4 -> Phosphate + pail45p hs 18 1 20 - 4 | cytosol | - | PTEN | -
PI45PLC_18_1_20_4: PI45PLC 18 1 20 - 4 | H2O + pail45p hs 18 1 20 - 4 -> dag hs 18 1 20 - 4 + H+ + M 1D myo Inositol 1 4 5 trisphosphate - | cytosol | - | PLCE1 or PLCG1 or PLCD1 or PLCB3 or PLCZ1 or PLCH2 or PLCB1 or PLCD3 or PLCD4 or PLCXD2 or PLCB2 or PLCB4 or PLCL1 or PLCG2 or PLCH1 | -
PI4P5K_18_1_20_4: PI4P5K 18 1 20 - 4 | ATP + pail45p hs 18 1 20 - 4 -> pail345p hs 18 1 20 - 4 + H+ + ADP | cytosol | - | PIP4K2A or PIP5K1B or PIP5K1C or PIKFYVE or PIP5K1A or PIP4K2B or PIP4K2C | -
PI4PLC_18_1_20_4: PI4PLC 18 1 20 - 4 | H2O + pail4p hs 18 1 20 - 4 -> dag hs 18 1 20 - 4 + H+ + 1D-myo-Inositol 1,4-bisphosphate | cytosol | - | PLCE1 or PLCG1 or PLCD1 or PLCB3 or PLCZ1 or PLCH2 or PLCB1 or PLCD3 or PLCD4 or PLCXD2 or PLCB2 or PLCB4 or PLCL1 or PLCG2 or PLCH1 | -
PIPLC_18_1_20_4: PIPLC 18 1 20 - 4 | H2O + pail hs 18 1 20 - 4 -> 1D-myo-Inositol 1-phosphate + dag hs 18 1 20 - 4 + H+ | cytosol | - | PLCE1 or PLCG1 or PLCD1 or PLCB3 or PLCZ1 or PLCXD2 or PLCB1 or PLCD3 or PLCD4 or PLCH2 or PLCB2 or PLCB4 or PLCL1 or PLCG2 or PLCH1 | -
CDS_18_1_18_2: CDS 18 1 18 - 2 | pa hs 18 1 18 - 2 + CTP + H+ -> Diphosphate + cdpdag hs 18 1 18 - 2 | cytosol | - | CDS1 | -
CDIPTr_18_1_18_2: CDIPTr 18 1 18 - 2 | myo-Inositol + cdpdag hs 18 1 18 - 2 -> pail hs 18 1 18 - 2 + H+ + CMP | cytosol | - | CDIPT | -
PIK4_18_1_18_2: PIK4 18 1 18 - 2 | pail hs 18 1 18 - 2 + ATP -> pail4p hs 18 1 18 - 2 + H+ + ADP | cytosol | - | PI4KB or PI4KA or PI4K2A | -
PI4P3K_18_1_18_2: PI4P3K 18 1 18 - 2 | pail4p hs 18 1 18 - 2 + ATP -> pail34p hs 18 1 18 - 2 + H+ + ADP | cytosol | - | PIK3R3 or PIK3R2 or PIK3CG or PIK3CB or PIK3C2G or PIK3C2A or PIK3C2B or PIK3CA or PIK3CD or PIK3R5 or HCST or PIK3R1 | -
PI34P5K_18_1_18_2: PI34P5K 18 1 18 - 2 | pail34p hs 18 1 18 - 2 + ATP -> pail345p hs 18 1 18 - 2 + H+ + ADP | cytosol | - | PIP5K1B or PIP5K1A or PIP5K1C | -
PI345P3P_18_1_18_2: PI345P3P 18 1 18 - 2 | H2O + pail345p hs 18 1 18 - 2 -> Phosphate + pail45p hs 18 1 18 - 2 | cytosol | - | PTEN | -
PI45PLC_18_1_18_2: PI45PLC 18 1 18 - 2 | H2O + pail45p hs 18 1 18 - 2 -> dag hs 18 1 18 - 2 + H+ + M 1D myo Inositol 1 4 5 trisphosphate - | cytosol | - | PLCE1 or PLCG1 or PLCD1 or PLCB3 or PLCZ1 or PLCH2 or PLCB1 or PLCD3 or PLCD4 or PLCXD2 or PLCB2 or PLCB4 or PLCL1 or PLCG2 or PLCH1 | -
PI4P5K_18_1_18_2: PI4P5K 18 1 18 - 2 | pail45p hs 18 1 18 - 2 + ATP -> pail345p hs 18 1 18 - 2 + H+ + ADP | cytosol | - | PIP4K2A or PIP5K1B or PIP5K1C or PIKFYVE or PIP5K1A or PIP4K2B or PIP4K2C | -
PI4PLC_18_1_18_2: PI4PLC 18 1 18 - 2 | H2O + pail4p hs 18 1 18 - 2 -> dag hs 18 1 18 - 2 + H+ + 1D-myo-Inositol 1,4-bisphosphate | cytosol | - | PLCE1 or PLCG1 or PLCD1 or PLCB3 or PLCZ1 or PLCH2 or PLCB1 or PLCD3 or PLCD4 or PLCXD2 or PLCB2 or PLCB4 or PLCL1 or PLCG2 or PLCH1 | -
PIPLC_18_1_18_2: PIPLC 18 1 18 - 2 | H2O + pail hs 18 1 18 - 2 -> 1D-myo-Inositol 1-phosphate + dag hs 18 1 18 - 2 + H+ | cytosol | - | PLCE1 or PLCG1 or PLCD1 or PLCB3 or PLCZ1 or PLCXD2 or PLCB1 or PLCD3 or PLCD4 or PLCH2 or PLCB2 or PLCB4 or PLCL1 or PLCG2 or PLCH1 | -
CDS_18_1_18_1: CDS 18 1 18 - 1 | CTP + H+ + pa hs 18 1 18 - 1 -> Diphosphate + cdpdag hs 18 1 18 - 1 | cytosol | - | CDS1 | -
CDIPTr_18_1_18_1: CDIPTr 18 1 18 - 1 | cdpdag hs 18 1 18 - 1 + myo-Inositol -> H+ + CMP + pail hs 18 1 18 - 1 | cytosol | - | CDIPT | -
PIK4_18_1_18_1: PIK4 18 1 18 - 1 | ATP + pail hs 18 1 18 - 1 -> pail4p hs 18 1 18 - 1 + H+ + ADP | cytosol | - | PI4KB or PI4KA or PI4K2A | -
PI4P3K_18_1_18_1: PI4P3K 18 1 18 - 1 | pail4p hs 18 1 18 - 1 + ATP -> H+ + ADP + pail34p hs 18 1 18 - 1 | cytosol | - | PIK3R3 or PIK3R2 or PIK3CG or PIK3CB or PIK3C2G or PIK3C2A or PIK3C2B or PIK3CA or PIK3CD or PIK3R5 or HCST or PIK3R1 | -
PI34P5K_18_1_18_1: PI34P5K 18 1 18 - 1 | ATP + pail34p hs 18 1 18 - 1 -> H+ + ADP + pail345p hs 18 1 18 - 1 | cytosol | - | PIP5K1B or PIP5K1A or PIP5K1C | -
PI345P3P_18_1_18_1: PI345P3P 18 1 18 - 1 | H2O + pail345p hs 18 1 18 - 1 -> Phosphate + pail45p hs 18 1 18 - 1 | cytosol | - | PTEN | -
PI45PLC_18_1_18_1: PI45PLC 18 1 18 - 1 | H2O + pail45p hs 18 1 18 - 1 -> H+ + dag hs 18 1 18 - 1 + M 1D myo Inositol 1 4 5 trisphosphate - | cytosol | - | PLCE1 or PLCG1 or PLCD1 or PLCB3 or PLCZ1 or PLCH2 or PLCB1 or PLCD3 or PLCD4 or PLCXD2 or PLCB2 or PLCB4 or PLCL1 or PLCG2 or PLCH1 | -
PI4P5K_18_1_18_1: PI4P5K 18 1 18 - 1 | ATP + pail45p hs 18 1 18 - 1 -> H+ + ADP + pail345p hs 18 1 18 - 1 | cytosol | - | PIP4K2A or PIP5K1B or PIP5K1C or PIKFYVE or PIP5K1A or PIP4K2B or PIP4K2C | -
PI4PLC_18_1_18_1: PI4PLC 18 1 18 - 1 | H2O + pail4p hs 18 1 18 - 1 -> H+ + 1D-myo-Inositol 1,4-bisphosphate + dag hs 18 1 18 - 1 | cytosol | - | PLCE1 or PLCG1 or PLCD1 or PLCB3 or PLCZ1 or PLCH2 or PLCB1 or PLCD3 or PLCD4 or PLCXD2 or PLCB2 or PLCB4 or PLCL1 or PLCG2 or PLCH1 | -
PIPLC_18_1_18_1: PIPLC 18 1 18 - 1 | H2O + pail hs 18 1 18 - 1 -> 1D-myo-Inositol 1-phosphate + H+ + dag hs 18 1 18 - 1 | cytosol | - | PLCE1 or PLCG1 or PLCD1 or PLCB3 or PLCZ1 or PLCXD2 or PLCB1 or PLCD3 or PLCD4 or PLCH2 or PLCB2 or PLCB4 or PLCL1 or PLCG2 or PLCH1 | -
CDS_18_0_20_4: CDS 18 0 20 - 4 | phosphatidic acid (homo sapiens, C18:0, C20:4) cytosol + CTP + H+ -> Diphosphate + CDP diacylglycerol (homo sapiens, C18:0, C20:4) cytosol | cytosol | - | CDS1 | -
CDIPTr_18_0_20_4: CDIPTr 18 0 20 - 4 | myo-Inositol + CDP diacylglycerol (homo sapiens, C18:0, C20:4) cytosol -> H+ + CMP + phosphatidylinositol (homo sapiens, C18:0, C20:4) cytosol | cytosol | - | CDIPT | -
PIK4_18_0_20_4: PIK4 18 0 20 - 4 | ATP + phosphatidylinositol (homo sapiens, C18:0, C20:4) cytosol -> 1-Phosphatidyl-1D-myo-inositol 4-phosphate (homo sapiens, C18:0, C20:4) cytosol + H+ + ADP | cytosol | - | PI4KB or PI4KA or PI4K2A | -
PI4P3K_18_0_20_4: PI4P3K 18 0 20 - 4 | 1-Phosphatidyl-1D-myo-inositol 4-phosphate (homo sapiens, C18:0, C20:4) cytosol + ATP -> pail34p hs 18 0 20 - 4 + H+ + ADP | cytosol | - | PIK3R3 or PIK3R2 or PIK3CG or PIK3CB or PIK3C2G or PIK3C2A or PIK3C2B or PIK3CA or PIK3CD or PIK3R5 or HCST or PIK3R1 | -
PI34P5K_18_0_20_4: PI34P5K 18 0 20 - 4 | pail34p hs 18 0 20 - 4 + ATP -> ADP + H+ + pail345p hs 18 0 20 - 4 | cytosol | - | PIP5K1B or PIP5K1A or PIP5K1C | -
PI345P3P_18_0_20_4: PI345P3P 18 0 20 - 4 | H2O + pail345p hs 18 0 20 - 4 -> Phosphate + phosphatidylinositol 4,5-bisphosphate (homo sapiens, C18:0, C20:4) cytosol | cytosol | - | PTEN | -
PI45PLC_18_0_20_4: PI45PLC 18 0 20 - 4 | H2O + phosphatidylinositol 4,5-bisphosphate (homo sapiens, C18:0, C20:4) cytosol -> H+ + diacylglycerol (homo sapiens, C18:0, C20:4) cytosol + M 1D myo Inositol 1 4 5 trisphosphate - | cytosol | - | PLCE1 or PLCG1 or PLCD1 or PLCB3 or PLCZ1 or PLCH2 or PLCB1 or PLCD3 or PLCD4 or PLCXD2 or PLCB2 or PLCB4 or PLCL1 or PLCG2 or PLCH1 | -
PI4P5K_18_0_20_4: PI4P5K 18 0 20 - 4 | phosphatidylinositol 4,5-bisphosphate (homo sapiens, C18:0, C20:4) cytosol + ATP -> ADP + H+ + pail345p hs 18 0 20 - 4 | cytosol | - | PIP4K2A or PIP5K1B or PIP5K1C or PIKFYVE or PIP5K1A or PIP4K2B or PIP4K2C | -
PI4PLC_18_0_20_4: PI4PLC 18 0 20 - 4 | H2O + 1-Phosphatidyl-1D-myo-inositol 4-phosphate (homo sapiens, C18:0, C20:4) cytosol -> H+ + 1D-myo-Inositol 1,4-bisphosphate + diacylglycerol (homo sapiens, C18:0, C20:4) cytosol | cytosol | - | PLCE1 or PLCG1 or PLCD1 or PLCB3 or PLCZ1 or PLCH2 or PLCB1 or PLCD3 or PLCD4 or PLCXD2 or PLCB2 or PLCB4 or PLCL1 or PLCG2 or PLCH1 | -
PIPLC_18_0_20_4: PIPLC 18 0 20 - 4 | H2O + phosphatidylinositol (homo sapiens, C18:0, C20:4) cytosol -> 1D-myo-Inositol 1-phosphate + H+ + diacylglycerol (homo sapiens, C18:0, C20:4) cytosol | cytosol | - | PLCE1 or PLCG1 or PLCD1 or PLCB3 or PLCZ1 or PLCXD2 or PLCB1 or PLCD3 or PLCD4 or PLCH2 or PLCB2 or PLCB4 or PLCL1 or PLCG2 or PLCH1 | -
CDS_18_0_18_2: CDS 18 0 18 - 2 | pa hs 18 0 18 - 2 + H+ + CTP -> Diphosphate + cdpdag hs 18 0 18 - 2 | cytosol | - | CDS1 | -
CDIPTr_18_0_18_2: CDIPTr 18 0 18 - 2 | myo-Inositol + cdpdag hs 18 0 18 - 2 -> H+ + pail hs 18 0 18 - 2 + CMP | cytosol | - | CDIPT | -
PIK4_18_0_18_2: PIK4 18 0 18 - 2 | ATP + pail hs 18 0 18 - 2 -> H+ + ADP + pail4p hs 18 0 18 - 2 | cytosol | - | PI4KB or PI4KA or PI4K2A | -
PI4P3K_18_0_18_2: PI4P3K 18 0 18 - 2 | pail4p hs 18 0 18 - 2 + ATP -> pail34p hs 18 0 18 - 2 + H+ + ADP | cytosol | - | PIK3R3 or PIK3R2 or PIK3CG or PIK3CB or PIK3C2G or PIK3C2A or PIK3C2B or PIK3CA or PIK3CD or PIK3R5 or HCST or PIK3R1 | -
PI34P5K_18_0_18_2: PI34P5K 18 0 18 - 2 | pail34p hs 18 0 18 - 2 + ATP -> H+ + pail345p hs 18 0 18 - 2 + ADP | cytosol | - | PIP5K1B or PIP5K1A or PIP5K1C | -
PI345P3P_18_0_18_2: PI345P3P 18 0 18 - 2 | H2O + pail345p hs 18 0 18 - 2 -> Phosphate + pail45p hs 18 0 18 - 2 | cytosol | - | PTEN | -
PI45PLC_18_0_18_2: PI45PLC 18 0 18 - 2 | H2O + pail45p hs 18 0 18 - 2 -> dag hs 18 0 18 - 2 + H+ + M 1D myo Inositol 1 4 5 trisphosphate - | cytosol | - | PLCE1 or PLCG1 or PLCD1 or PLCB3 or PLCZ1 or PLCH2 or PLCB1 or PLCD3 or PLCD4 or PLCXD2 or PLCB2 or PLCB4 or PLCL1 or PLCG2 or PLCH1 | -
PI4P5K_18_0_18_2: PI4P5K 18 0 18 - 2 | pail45p hs 18 0 18 - 2 + ATP -> H+ + pail345p hs 18 0 18 - 2 + ADP | cytosol | - | PIP4K2A or PIP5K1B or PIP5K1C or PIKFYVE or PIP5K1A or PIP4K2B or PIP4K2C | -
PI4PLC_18_0_18_2: PI4PLC 18 0 18 - 2 | H2O + pail4p hs 18 0 18 - 2 -> dag hs 18 0 18 - 2 + H+ + 1D-myo-Inositol 1,4-bisphosphate | cytosol | - | PLCE1 or PLCG1 or PLCD1 or PLCB3 or PLCZ1 or PLCH2 or PLCB1 or PLCD3 or PLCD4 or PLCXD2 or PLCB2 or PLCB4 or PLCL1 or PLCG2 or PLCH1 | -
PIPLC_18_0_18_2: PIPLC 18 0 18 - 2 | H2O + pail hs 18 0 18 - 2 -> 1D-myo-Inositol 1-phosphate + dag hs 18 0 18 - 2 + H+ | cytosol | - | PLCE1 or PLCG1 or PLCD1 or PLCB3 or PLCZ1 or PLCXD2 or PLCB1 or PLCD3 or PLCD4 or PLCH2 or PLCB2 or PLCB4 or PLCL1 or PLCG2 or PLCH1 | -
CDS_18_0_18_1: CDS 18 0 18 - 1 | CTP + H+ + pa hs 18 0 18 - 1 -> Diphosphate + cdpdag hs 18 0 18 - 1 | cytosol | - | CDS1 | -
CDIPTr_18_0_18_1: CDIPTr 18 0 18 - 1 | cdpdag hs 18 0 18 - 1 + myo-Inositol -> pail hs 18 0 18 - 1 + H+ + CMP | cytosol | - | CDIPT | -
PIK4_18_0_18_1: PIK4 18 0 18 - 1 | pail hs 18 0 18 - 1 + ATP -> ADP + H+ + pail4p hs 18 0 18 - 1 | cytosol | - | PI4KB or PI4KA or PI4K2A | -
PI4P3K_18_0_18_1: PI4P3K 18 0 18 - 1 | ATP + pail4p hs 18 0 18 - 1 -> H+ + ADP + pail34p hs 18 0 18 - 1 | cytosol | - | PIK3R3 or PIK3R2 or PIK3CG or PIK3CB or PIK3C2G or PIK3C2A or PIK3C2B or PIK3CA or PIK3CD or PIK3R5 or HCST or PIK3R1 | -
PI34P5K_18_0_18_1: PI34P5K 18 0 18 - 1 | ATP + pail34p hs 18 0 18 - 1 -> ADP + H+ + pail345p hs 18 0 18 - 1 | cytosol | - | PIP5K1B or PIP5K1A or PIP5K1C | -
PI345P3P_18_0_18_1: PI345P3P 18 0 18 - 1 | H2O + pail345p hs 18 0 18 - 1 -> Phosphate + pail45p hs 18 0 18 - 1 | cytosol | - | PTEN | -
PI45PLC_18_0_18_1: PI45PLC 18 0 18 - 1 | H2O + pail45p hs 18 0 18 - 1 -> H+ + dag hs 18 0 18 - 1 + M 1D myo Inositol 1 4 5 trisphosphate - | cytosol | - | PLCE1 or PLCG1 or PLCD1 or PLCB3 or PLCZ1 or PLCH2 or PLCB1 or PLCD3 or PLCD4 or PLCXD2 or PLCB2 or PLCB4 or PLCL1 or PLCG2 or PLCH1 | -
PI4P5K_18_0_18_1: PI4P5K 18 0 18 - 1 | ATP + pail45p hs 18 0 18 - 1 -> pail345p hs 18 0 18 - 1 + H+ + ADP | cytosol | - | PIP4K2A or PIP5K1B or PIP5K1C or PIKFYVE or PIP5K1A or PIP4K2B or PIP4K2C | -
PI4PLC_18_0_18_1: PI4PLC 18 0 18 - 1 | H2O + pail4p hs 18 0 18 - 1 -> H+ + 1D-myo-Inositol 1,4-bisphosphate + dag hs 18 0 18 - 1 | cytosol | - | PLCE1 or PLCG1 or PLCD1 or PLCB3 or PLCZ1 or PLCH2 or PLCB1 or PLCD3 or PLCD4 or PLCXD2 or PLCB2 or PLCB4 or PLCL1 or PLCG2 or PLCH1 | -
PIPLC_18_0_18_1: PIPLC 18 0 18 - 1 | H2O + pail hs 18 0 18 - 1 -> 1D-myo-Inositol 1-phosphate + H+ + dag hs 18 0 18 - 1 | cytosol | - | PLCE1 or PLCG1 or PLCD1 or PLCB3 or PLCZ1 or PLCXD2 or PLCB1 or PLCD3 or PLCD4 or PLCH2 or PLCB2 or PLCB4 or PLCL1 or PLCG2 or PLCH1 | -
CDS_18_0_18_0: CDS 18 0 18 - 0 | CTP + H+ + pa hs 18 0 18 - 0 -> cdpdag hs 18 0 18 - 0 + Diphosphate | cytosol | - | CDS1 | -
CDIPTr_18_0_18_0: CDIPTr 18 0 18 - 0 | cdpdag hs 18 0 18 - 0 + myo-Inositol -> pail hs 18 0 18 - 0 + H+ + CMP | cytosol | - | CDIPT | -
PIK4_18_0_18_0: PIK4 18 0 18 - 0 | pail hs 18 0 18 - 0 + ATP -> H+ + ADP + pail4p hs 18 0 18 - 0 | cytosol | - | PI4KB or PI4KA or PI4K2A | -
PI4P3K_18_0_18_0: PI4P3K 18 0 18 - 0 | ATP + pail4p hs 18 0 18 - 0 -> H+ + ADP + pail34p hs 18 0 18 - 0 | cytosol | - | PIK3R3 or PIK3R2 or PIK3CG or PIK3CB or PIK3C2G or PIK3C2A or PIK3C2B or PIK3CA or PIK3CD or PIK3R5 or HCST or PIK3R1 | -
PI34P5K_18_0_18_0: PI34P5K 18 0 18 - 0 | ATP + pail34p hs 18 0 18 - 0 -> H+ + ADP + pail345p hs 18 0 18 - 0 | cytosol | - | PIP5K1B or PIP5K1A or PIP5K1C | -
PI345P3P_18_0_18_0: PI345P3P 18 0 18 - 0 | H2O + pail345p hs 18 0 18 - 0 -> Phosphate + pail45p hs 18 0 18 - 0 | cytosol | - | PTEN | -
PI45PLC_18_0_18_0: PI45PLC 18 0 18 - 0 | H2O + pail45p hs 18 0 18 - 0 -> H+ + dag hs 18 0 18 - 0 + M 1D myo Inositol 1 4 5 trisphosphate - | cytosol | - | PLCE1 or PLCG1 or PLCD1 or PLCB3 or PLCZ1 or PLCH2 or PLCB1 or PLCD3 or PLCD4 or PLCXD2 or PLCB2 or PLCB4 or PLCL1 or PLCG2 or PLCH1 | -
PI4P5K_18_0_18_0: PI4P5K 18 0 18 - 0 | ATP + pail45p hs 18 0 18 - 0 -> H+ + ADP + pail345p hs 18 0 18 - 0 | cytosol | - | PIP4K2A or PIP5K1B or PIP5K1C or PIKFYVE or PIP5K1A or PIP4K2B or PIP4K2C | -
PI4PLC_18_0_18_0: PI4PLC 18 0 18 - 0 | H2O + pail4p hs 18 0 18 - 0 -> dag hs 18 0 18 - 0 + H+ + 1D-myo-Inositol 1,4-bisphosphate | cytosol | - | PLCE1 or PLCG1 or PLCD1 or PLCB3 or PLCZ1 or PLCH2 or PLCB1 or PLCD3 or PLCD4 or PLCXD2 or PLCB2 or PLCB4 or PLCL1 or PLCG2 or PLCH1 | -
PIPLC_18_0_18_0: PIPLC 18 0 18 - 0 | H2O + pail hs 18 0 18 - 0 -> 1D-myo-Inositol 1-phosphate + H+ + dag hs 18 0 18 - 0 | cytosol | - | PLCE1 or PLCG1 or PLCD1 or PLCB3 or PLCZ1 or PLCXD2 or PLCB1 or PLCD3 or PLCD4 or PLCH2 or PLCB2 or PLCB4 or PLCL1 or PLCG2 or PLCH1 | -
CDS_16_0_20_4: CDS 16 0 20 - 4 | CTP + H+ + pa hs 16 0 20 - 4 -> Diphosphate + cdpdag hs 16 0 20 - 4 | cytosol | - | CDS1 | -
CDIPTr_16_0_20_4: CDIPTr 16 0 20 - 4 | myo-Inositol + cdpdag hs 16 0 20 - 4 -> H+ + pail hs 16 0 20 - 4 + CMP | cytosol | - | CDIPT | -
PIK4_16_0_20_4: PIK4 16 0 20 - 4 | pail hs 16 0 20 - 4 + ATP -> pail4p hs 16 0 20 - 4 + H+ + ADP | cytosol | - | PI4KB or PI4KA or PI4K2A | -
PI4P3K_16_0_20_4: PI4P3K 16 0 20 - 4 | pail4p hs 16 0 20 - 4 + ATP -> ADP + H+ + pail34p hs 16 0 20 - 4 | cytosol | - | PIK3R3 or PIK3R2 or PIK3CG or PIK3CB or PIK3C2G or PIK3C2A or PIK3C2B or PIK3CA or PIK3CD or PIK3R5 or HCST or PIK3R1 | -
PI34P5K_16_0_20_4: PI34P5K 16 0 20 - 4 | ATP + pail34p hs 16 0 20 - 4 -> H+ + ADP + pail345p hs 16 0 20 - 4 | cytosol | - | PIP5K1B or PIP5K1A or PIP5K1C | -
PI345P3P_16_0_20_4: PI345P3P 16 0 20 - 4 | H2O + pail345p hs 16 0 20 - 4 -> Phosphate + pail45p hs 16 0 20 - 4 | cytosol | - | PTEN | -
PI45PLC_16_0_20_4: PI45PLC 16 0 20 - 4 | H2O + pail45p hs 16 0 20 - 4 -> H+ + M 1D myo Inositol 1 4 5 trisphosphate - + dag hs 16 0 20 - 4 | cytosol | - | PLCE1 or PLCG1 or PLCD1 or PLCB3 or PLCZ1 or PLCH2 or PLCB1 or PLCD3 or PLCD4 or PLCXD2 or PLCB2 or PLCB4 or PLCL1 or PLCG2 or PLCH1 | -
PI4P5K_16_0_20_4: PI4P5K 16 0 20 - 4 | ATP + pail45p hs 16 0 20 - 4 -> H+ + ADP + pail345p hs 16 0 20 - 4 | cytosol | - | PIP4K2A or PIP5K1B or PIP5K1C or PIKFYVE or PIP5K1A or PIP4K2B or PIP4K2C | -
PI4PLC_16_0_20_4: PI4PLC 16 0 20 - 4 | H2O + pail4p hs 16 0 20 - 4 -> H+ + 1D-myo-Inositol 1,4-bisphosphate + dag hs 16 0 20 - 4 | cytosol | - | PLCE1 or PLCG1 or PLCD1 or PLCB3 or PLCZ1 or PLCH2 or PLCB1 or PLCD3 or PLCD4 or PLCXD2 or PLCB2 or PLCB4 or PLCL1 or PLCG2 or PLCH1 | -
PIPLC_16_0_20_4: PIPLC 16 0 20 - 4 | H2O + pail hs 16 0 20 - 4 -> 1D-myo-Inositol 1-phosphate + H+ + dag hs 16 0 20 - 4 | cytosol | - | PLCE1 or PLCG1 or PLCD1 or PLCB3 or PLCZ1 or PLCXD2 or PLCB1 or PLCD3 or PLCD4 or PLCH2 or PLCB2 or PLCB4 or PLCL1 or PLCG2 or PLCH1 | -
CDS_16_0_18_2: CDS 16 0 18 - 2 | pa hs 16 0 18 - 2 + CTP + H+ -> Diphosphate + cdpdag hs 16 0 18 - 2 | cytosol | - | CDS1 | -
CDIPTr_16_0_18_2: CDIPTr 16 0 18 - 2 | myo-Inositol + cdpdag hs 16 0 18 - 2 -> pail hs 16 0 18 - 2 + H+ + CMP | cytosol | - | CDIPT | -
PIK4_16_0_18_2: PIK4 16 0 18 - 2 | pail hs 16 0 18 - 2 + ATP -> H+ + ADP + pail4p hs 16 0 18 - 2 | cytosol | - | PI4KB or PI4KA or PI4K2A | -
PI4P3K_16_0_18_2: PI4P3K 16 0 18 - 2 | ATP + pail4p hs 16 0 18 - 2 -> H+ + pail34p hs 16 0 18 - 2 + ADP | cytosol | - | PIK3R3 or PIK3R2 or PIK3CG or PIK3CB or PIK3C2G or PIK3C2A or PIK3C2B or PIK3CA or PIK3CD or PIK3R5 or HCST or PIK3R1 | -
PI34P5K_16_0_18_2: PI34P5K 16 0 18 - 2 | pail34p hs 16 0 18 - 2 + ATP -> H+ + ADP + pail345p hs 16 0 18 - 2 | cytosol | - | PIP5K1B or PIP5K1A or PIP5K1C | -
PI345P3P_16_0_18_2: PI345P3P 16 0 18 - 2 | H2O + pail345p hs 16 0 18 - 2 -> Phosphate + pail45p hs 16 0 18 - 2 | cytosol | - | PTEN | -
PI45PLC_16_0_18_2: PI45PLC 16 0 18 - 2 | H2O + pail45p hs 16 0 18 - 2 -> H+ + dag hs 16 0 18 - 2 + M 1D myo Inositol 1 4 5 trisphosphate - | cytosol | - | PLCE1 or PLCG1 or PLCD1 or PLCB3 or PLCZ1 or PLCH2 or PLCB1 or PLCD3 or PLCD4 or PLCXD2 or PLCB2 or PLCB4 or PLCL1 or PLCG2 or PLCH1 | -
PI4P5K_16_0_18_2: PI4P5K 16 0 18 - 2 | pail45p hs 16 0 18 - 2 + ATP -> H+ + ADP + pail345p hs 16 0 18 - 2 | cytosol | - | PIP4K2A or PIP5K1B or PIP5K1C or PIKFYVE or PIP5K1A or PIP4K2B or PIP4K2C | -
PI4PLC_16_0_18_2: PI4PLC 16 0 18 - 2 | H2O + pail4p hs 16 0 18 - 2 -> 1D-myo-Inositol 1,4-bisphosphate + H+ + dag hs 16 0 18 - 2 | cytosol | - | PLCE1 or PLCG1 or PLCD1 or PLCB3 or PLCZ1 or PLCH2 or PLCB1 or PLCD3 or PLCD4 or PLCXD2 or PLCB2 or PLCB4 or PLCL1 or PLCG2 or PLCH1 | -
PIPLC_16_0_18_2: PIPLC 16 0 18 - 2 | H2O + pail hs 16 0 18 - 2 -> 1D-myo-Inositol 1-phosphate + H+ + dag hs 16 0 18 - 2 | cytosol | - | PLCE1 or PLCG1 or PLCD1 or PLCB3 or PLCZ1 or PLCXD2 or PLCB1 or PLCD3 or PLCD4 or PLCH2 or PLCB2 or PLCB4 or PLCL1 or PLCG2 or PLCH1 | -
CDS_16_0_18_1: CDS 16 0 18 - 1 | CTP + H+ + pa hs 16 0 18 - 1 -> Diphosphate + cdpdag hs 16 0 18 - 1 | cytosol | - | CDS1 | -
CDIPTr_16_0_18_1: CDIPTr 16 0 18 - 1 | myo-Inositol + cdpdag hs 16 0 18 - 1 -> H+ + pail hs 16 0 18 - 1 + CMP | cytosol | - | CDIPT | -
PIK4_16_0_18_1: PIK4 16 0 18 - 1 | pail hs 16 0 18 - 1 + ATP -> pail4p hs 16 0 18 - 1 + H+ + ADP | cytosol | - | PI4KB or PI4KA or PI4K2A | -
PI4P3K_16_0_18_1: PI4P3K 16 0 18 - 1 | pail4p hs 16 0 18 - 1 + ATP -> pail34p hs 16 0 18 - 1 + H+ + ADP | cytosol | - | PIK3R3 or PIK3R2 or PIK3CG or PIK3CB or PIK3C2G or PIK3C2A or PIK3C2B or PIK3CA or PIK3CD or PIK3R5 or HCST or PIK3R1 | -
PI34P5K_16_0_18_1: PI34P5K 16 0 18 - 1 | pail34p hs 16 0 18 - 1 + ATP -> pail345p hs 16 0 18 - 1 + H+ + ADP | cytosol | - | PIP5K1B or PIP5K1A or PIP5K1C | -
PI345P3P_16_0_18_1: PI345P3P 16 0 18 - 1 | H2O + pail345p hs 16 0 18 - 1 -> Phosphate + pail45p hs 16 0 18 - 1 | cytosol | - | PTEN | -
PI45PLC_16_0_18_1: PI45PLC 16 0 18 - 1 | H2O + pail45p hs 16 0 18 - 1 -> H+ + diacylglycerol (homo sapiens, C16:0, C18:1) cytosol + M 1D myo Inositol 1 4 5 trisphosphate - | cytosol | - | PLCE1 or PLCG1 or PLCD1 or PLCB3 or PLCZ1 or PLCH2 or PLCB1 or PLCD3 or PLCD4 or PLCXD2 or PLCB2 or PLCB4 or PLCL1 or PLCG2 or PLCH1 | -
PI4P5K_16_0_18_1: PI4P5K 16 0 18 - 1 | pail45p hs 16 0 18 - 1 + ATP -> pail345p hs 16 0 18 - 1 + H+ + ADP | cytosol | - | PIP4K2A or PIP5K1B or PIP5K1C or PIKFYVE or PIP5K1A or PIP4K2B or PIP4K2C | -
PI4PLC_16_0_18_1: PI4PLC 16 0 18 - 1 | H2O + pail4p hs 16 0 18 - 1 -> H+ + diacylglycerol (homo sapiens, C16:0, C18:1) cytosol + 1D-myo-Inositol 1,4-bisphosphate | cytosol | - | PLCE1 or PLCG1 or PLCD1 or PLCB3 or PLCZ1 or PLCH2 or PLCB1 or PLCD3 or PLCD4 or PLCXD2 or PLCB2 or PLCB4 or PLCL1 or PLCG2 or PLCH1 | -
PIPLC_16_0_18_1: PIPLC 16 0 18 - 1 | H2O + pail hs 16 0 18 - 1 -> 1D-myo-Inositol 1-phosphate + H+ + diacylglycerol (homo sapiens, C16:0, C18:1) cytosol | cytosol | - | PLCE1 or PLCG1 or PLCD1 or PLCB3 or PLCZ1 or PLCXD2 or PLCB1 or PLCD3 or PLCD4 or PLCH2 or PLCB2 or PLCB4 or PLCL1 or PLCG2 or PLCH1 | -
CDS_20_4_20_4: CDS 20 4 20 - 4 | pa hs 20 4 20 - 4 + H+ + CTP -> Diphosphate + cdpdag hs 20 4 20 - 4 | cytosol | - | CDS1 | -
CDIPTr_20_4_20_4: CDIPTr 20 4 20 - 4 | myo-Inositol + cdpdag hs 20 4 20 - 4 -> H+ + CMP + pail hs 20 4 20 - 4 | cytosol | - | CDIPT | -
PIK4_20_4_20_4: PIK4 20 4 20 - 4 | ATP + pail hs 20 4 20 - 4 -> H+ + pail4p hs 20 4 20 - 4 + ADP | cytosol | - | PI4KB or PI4KA or PI4K2A | -
PI4P3K_20_4_20_4: PI4P3K 20 4 20 - 4 | pail4p hs 20 4 20 - 4 + ATP -> pail34p hs 20 4 20 - 4 + H+ + ADP | cytosol | - | PIK3R3 or PIK3R2 or PIK3CG or PIK3CB or PIK3C2G or PIK3C2A or PIK3C2B or PIK3CA or PIK3CD or PIK3R5 or HCST or PIK3R1 | -
PI34P5K_20_4_20_4: PI34P5K 20 4 20 - 4 | pail34p hs 20 4 20 - 4 + ATP -> H+ + ADP + pail345p hs 20 4 20 - 4 | cytosol | - | PIP5K1B or PIP5K1A or PIP5K1C | -
PI345P3P_20_4_20_4: PI345P3P 20 4 20 - 4 | H2O + pail345p hs 20 4 20 - 4 -> Phosphate + pail45p hs 20 4 20 - 4 | cytosol | - | PTEN | -
PI45PLC_20_4_20_4: PI45PLC 20 4 20 - 4 | H2O + pail45p hs 20 4 20 - 4 -> H+ + dag hs 20 4 20 - 4 + M 1D myo Inositol 1 4 5 trisphosphate - | cytosol | - | PLCE1 or PLCG1 or PLCD1 or PLCB3 or PLCZ1 or PLCH2 or PLCB1 or PLCD3 or PLCD4 or PLCXD2 or PLCB2 or PLCB4 or PLCL1 or PLCG2 or PLCH1 | -
PI4P5K_20_4_20_4: PI4P5K 20 4 20 - 4 | pail45p hs 20 4 20 - 4 + ATP -> H+ + ADP + pail345p hs 20 4 20 - 4 | cytosol | - | PIP4K2A or PIP5K1B or PIP5K1C or PIKFYVE or PIP5K1A or PIP4K2B or PIP4K2C | -
PI4PLC_20_4_20_4: PI4PLC 20 4 20 - 4 | H2O + pail4p hs 20 4 20 - 4 -> H+ + 1D-myo-Inositol 1,4-bisphosphate + dag hs 20 4 20 - 4 | cytosol | - | PLCE1 or PLCG1 or PLCD1 or PLCB3 or PLCZ1 or PLCH2 or PLCB1 or PLCD3 or PLCD4 or PLCXD2 or PLCB2 or PLCB4 or PLCL1 or PLCG2 or PLCH1 | -
PIPLC_20_4_20_4: PIPLC 20 4 20 - 4 | H2O + pail hs 20 4 20 - 4 -> 1D-myo-Inositol 1-phosphate + H+ + dag hs 20 4 20 - 4 | cytosol | - | PLCE1 or PLCG1 or PLCD1 or PLCB3 or PLCZ1 or PLCXD2 or PLCB1 or PLCD3 or PLCD4 or PLCH2 or PLCB2 or PLCB4 or PLCL1 or PLCG2 or PLCH1 | -
CDS_18_2_20_4: CDS 18 2 20 - 4 | CTP + H+ + pa hs 18 2 20 - 4 -> Diphosphate + cdpdag hs 18 2 20 - 4 | cytosol | - | CDS1 | -
CDIPTr_18_2_20_4: CDIPTr 18 2 20 - 4 | myo-Inositol + cdpdag hs 18 2 20 - 4 -> H+ + pail hs 18 2 20 - 4 + CMP | cytosol | - | CDIPT | -
PIK4_18_2_20_4: PIK4 18 2 20 - 4 | ATP + pail hs 18 2 20 - 4 -> pail4p hs 18 2 20 - 4 + H+ + ADP | cytosol | - | PI4KB or PI4KA or PI4K2A | -
PI4P3K_18_2_20_4: PI4P3K 18 2 20 - 4 | pail4p hs 18 2 20 - 4 + ATP -> ADP + H+ + pail34p hs 18 2 20 - 4 | cytosol | - | PIK3R3 or PIK3R2 or PIK3CG or PIK3CB or PIK3C2G or PIK3C2A or PIK3C2B or PIK3CA or PIK3CD or PIK3R5 or HCST or PIK3R1 | -
PI34P5K_18_2_20_4: PI34P5K 18 2 20 - 4 | ATP + pail34p hs 18 2 20 - 4 -> H+ + ADP + pail345p hs 18 2 20 - 4 | cytosol | - | PIP5K1B or PIP5K1A or PIP5K1C | -
PI345P3P_18_2_20_4: PI345P3P 18 2 20 - 4 | H2O + pail345p hs 18 2 20 - 4 -> Phosphate + pail45p hs 18 2 20 - 4 | cytosol | - | PTEN | -
PI45PLC_18_2_20_4: PI45PLC 18 2 20 - 4 | H2O + pail45p hs 18 2 20 - 4 -> H+ + M 1D myo Inositol 1 4 5 trisphosphate - + dag hs 18 2 20 - 4 | cytosol | - | PLCE1 or PLCG1 or PLCD1 or PLCB3 or PLCZ1 or PLCH2 or PLCB1 or PLCD3 or PLCD4 or PLCXD2 or PLCB2 or PLCB4 or PLCL1 or PLCG2 or PLCH1 | -
PI4P5K_18_2_20_4: PI4P5K 18 2 20 - 4 | pail45p hs 18 2 20 - 4 + ATP -> H+ + ADP + pail345p hs 18 2 20 - 4 | cytosol | - | PIP4K2A or PIP5K1B or PIP5K1C or PIKFYVE or PIP5K1A or PIP4K2B or PIP4K2C | -
PI4PLC_18_2_20_4: PI4PLC 18 2 20 - 4 | H2O + pail4p hs 18 2 20 - 4 -> H+ + 1D-myo-Inositol 1,4-bisphosphate + dag hs 18 2 20 - 4 | cytosol | - | PLCE1 or PLCG1 or PLCD1 or PLCB3 or PLCZ1 or PLCH2 or PLCB1 or PLCD3 or PLCD4 or PLCXD2 or PLCB2 or PLCB4 or PLCL1 or PLCG2 or PLCH1 | -
PIPLC_18_2_20_4: PIPLC 18 2 20 - 4 | H2O + pail hs 18 2 20 - 4 -> 1D-myo-Inositol 1-phosphate + H+ + dag hs 18 2 20 - 4 | cytosol | - | PLCE1 or PLCG1 or PLCD1 or PLCB3 or PLCZ1 or PLCXD2 or PLCB1 or PLCD3 or PLCD4 or PLCH2 or PLCB2 or PLCB4 or PLCL1 or PLCG2 or PLCH1 | -
CDS_16_0_18_0: CDS 16 0 18 - 0 | CTP + H+ + pa hs 16 0 18 - 0 -> Diphosphate + cdpdag hs 16 0 18 - 0 | cytosol | - | CDS1 | -
CDIPTr_16_0_18_0: CDIPTr 16 0 18 - 0 | cdpdag hs 16 0 18 - 0 + myo-Inositol -> H+ + pail hs 16 0 18 - 0 + CMP | cytosol | - | CDIPT | -
PIK4_16_0_18_0: PIK4 16 0 18 - 0 | ATP + pail hs 16 0 18 - 0 -> pail4p hs 16 0 18 - 0 + H+ + ADP | cytosol | - | PI4KB or PI4KA or PI4K2A | -
PI4P3K_16_0_18_0: PI4P3K 16 0 18 - 0 | pail4p hs 16 0 18 - 0 + ATP -> H+ + ADP + pail34p hs 16 0 18 - 0 | cytosol | - | PIK3R3 or PIK3R2 or PIK3CG or PIK3CB or PIK3C2G or PIK3C2A or PIK3C2B or PIK3CA or PIK3CD or PIK3R5 or HCST or PIK3R1 | -
PI34P5K_16_0_18_0: PI34P5K 16 0 18 - 0 | ATP + pail34p hs 16 0 18 - 0 -> H+ + ADP + pail345p hs 16 0 18 - 0 | cytosol | - | PIP5K1B or PIP5K1A or PIP5K1C | -
PI345P3P_16_0_18_0: PI345P3P 16 0 18 - 0 | H2O + pail345p hs 16 0 18 - 0 -> Phosphate + pail45p hs 16 0 18 - 0 | cytosol | - | PTEN | -
PI45PLC_16_0_18_0: PI45PLC 16 0 18 - 0 | H2O + pail45p hs 16 0 18 - 0 -> diacylglycerol (homo sapiens, C16:0, C18:0) cytosol + H+ + M 1D myo Inositol 1 4 5 trisphosphate - | cytosol | - | PLCE1 or PLCG1 or PLCD1 or PLCB3 or PLCZ1 or PLCH2 or PLCB1 or PLCD3 or PLCD4 or PLCXD2 or PLCB2 or PLCB4 or PLCL1 or PLCG2 or PLCH1 | -
PI4P5K_16_0_18_0: PI4P5K 16 0 18 - 0 | ATP + pail45p hs 16 0 18 - 0 -> H+ + ADP + pail345p hs 16 0 18 - 0 | cytosol | - | PIP4K2A or PIP5K1B or PIP5K1C or PIKFYVE or PIP5K1A or PIP4K2B or PIP4K2C | -
PI4PLC_16_0_18_0: PI4PLC 16 0 18 - 0 | H2O + pail4p hs 16 0 18 - 0 -> diacylglycerol (homo sapiens, C16:0, C18:0) cytosol + H+ + 1D-myo-Inositol 1,4-bisphosphate | cytosol | - | PLCE1 or PLCG1 or PLCD1 or PLCB3 or PLCZ1 or PLCH2 or PLCB1 or PLCD3 or PLCD4 or PLCXD2 or PLCB2 or PLCB4 or PLCL1 or PLCG2 or PLCH1 | -
PIPLC_16_0_18_0: PIPLC 16 0 18 - 0 | H2O + pail hs 16 0 18 - 0 -> 1D-myo-Inositol 1-phosphate + diacylglycerol (homo sapiens, C16:0, C18:0) cytosol + H+ | cytosol | - | PLCE1 or PLCG1 or PLCD1 or PLCB3 or PLCZ1 or PLCXD2 or PLCB1 or PLCD3 or PLCD4 or PLCH2 or PLCB2 or PLCB4 or PLCL1 or PLCG2 or PLCH1 | -
CDS_16_0_16_0: CDS 16 0 16 - 0 | pa hs 16 0 16 - 0 + CTP + H+ -> Diphosphate + cdpdag hs 16 0 16 - 0 | cytosol | - | CDS1 | -
CDIPTr_16_0_16_0: CDIPTr 16 0 16 - 0 | myo-Inositol + cdpdag hs 16 0 16 - 0 -> pail hs 16 0 16 - 0 + H+ + CMP | cytosol | - | CDIPT | -
PIK4_16_0_16_0: PIK4 16 0 16 - 0 | pail hs 16 0 16 - 0 + ATP -> H+ + ADP + pail4p hs 16 0 16 - 0 | cytosol | - | PI4KB or PI4KA or PI4K2A | -
PI4P3K_16_0_16_0: PI4P3K 16 0 16 - 0 | ATP + pail4p hs 16 0 16 - 0 -> pail34p hs 16 0 16 - 0 + H+ + ADP | cytosol | - | PIK3R3 or PIK3R2 or PIK3CG or PIK3CB or PIK3C2G or PIK3C2A or PIK3C2B or PIK3CA or PIK3CD or PIK3R5 or HCST or PIK3R1 | -
PI34P5K_16_0_16_0: PI34P5K 16 0 16 - 0 | pail34p hs 16 0 16 - 0 + ATP -> H+ + ADP + pail345p hs 16 0 16 - 0 | cytosol | - | PIP5K1B or PIP5K1A or PIP5K1C | -
PI345P3P_16_0_16_0: PI345P3P 16 0 16 - 0 | H2O + pail345p hs 16 0 16 - 0 -> Phosphate + pail45p hs 16 0 16 - 0 | cytosol | - | PTEN | -
PI45PLC_16_0_16_0: PI45PLC 16 0 16 - 0 | H2O + pail45p hs 16 0 16 - 0 -> H+ + dag hs 16 0 16 - 0 + M 1D myo Inositol 1 4 5 trisphosphate - | cytosol | - | PLCE1 or PLCG1 or PLCD1 or PLCB3 or PLCZ1 or PLCH2 or PLCB1 or PLCD3 or PLCD4 or PLCXD2 or PLCB2 or PLCB4 or PLCL1 or PLCG2 or PLCH1 | -
PI4P5K_16_0_16_0: PI4P5K 16 0 16 - 0 | pail45p hs 16 0 16 - 0 + ATP -> H+ + ADP + pail345p hs 16 0 16 - 0 | cytosol | - | PIP4K2A or PIP5K1B or PIP5K1C or PIKFYVE or PIP5K1A or PIP4K2B or PIP4K2C | -
PI4PLC_16_0_16_0: PI4PLC 16 0 16 - 0 | H2O + pail4p hs 16 0 16 - 0 -> dag hs 16 0 16 - 0 + H+ + 1D-myo-Inositol 1,4-bisphosphate | cytosol | - | PLCE1 or PLCG1 or PLCD1 or PLCB3 or PLCZ1 or PLCH2 or PLCB1 or PLCD3 or PLCD4 or PLCXD2 or PLCB2 or PLCB4 or PLCL1 or PLCG2 or PLCH1 | -
PIPLC_16_0_16_0: PIPLC 16 0 16 - 0 | H2O + pail hs 16 0 16 - 0 -> 1D-myo-Inositol 1-phosphate + H+ + dag hs 16 0 16 - 0 | cytosol | - | PLCE1 or PLCG1 or PLCD1 or PLCB3 or PLCZ1 or PLCXD2 or PLCB1 or PLCD3 or PLCD4 or PLCH2 or PLCB2 or PLCB4 or PLCL1 or PLCG2 or PLCH1 | -